# 2-Oxocarboxylic acid metabolism - Streptomyces yangpuensis
KEGG pathway syan01210
Organism: Streptomyces yangpuensis (Prokaryotes > Bacteria > Actinomycetota > Streptomyces)
Projected from a reference pathway through KEGG orthologs, so not all of it need apply to this organism.
Class: Pathway map

## Valine/isoleucine biosynthesis, pyruvate => valine / 2-oxobutanoate => isoleucine (module M00019, complete in this genome)
1) Pyruvate => (S)-2-Acetolactate. (S)-2-Acetolactate + CO2 <=> 2 Pyruvate (R00226, EC 2.2.1.6). Catalysed by acetolactate synthase I/II/III large subunit: NRK68_12265, NRK68_24190; acetolactate synthase I/III small subunit: ilvN (NRK68_24195).
2) (S)-2-Acetolactate <=> 3-Hydroxy-3-methyl-2-oxobutanoic acid (R05071, EC 1.1.1.86). Catalysed by ketol-acid reductoisomerase: ilvC (NRK68_24200).
3) 3-Hydroxy-3-methyl-2-oxobutanoic acid => (R)-2,3-Dihydroxy-3-methylbutanoate. (R)-2,3-Dihydroxy-3-methylbutanoate + NADP+ <=> 3-Hydroxy-3-methyl-2-oxobutanoic acid + NADPH + H+ (R04440, EC 1.1.1.86). Catalysed by ketol-acid reductoisomerase: ilvC.
Alternative to steps 2-3: (S)-2-Acetolactate => (R)-2,3-Dihydroxy-3-methylbutanoate. (R)-2,3-Dihydroxy-3-methylbutanoate + NADP+ <=> (S)-2-Acetolactate + NADPH + H+ (R04439, EC 1.1.1.86). Catalysed by ketol-acid reductoisomerase: ilvC.
4) (R)-2,3-Dihydroxy-3-methylbutanoate => 3-Methyl-2-oxobutanoic acid. (R)-2,3-Dihydroxy-3-methylbutanoate <=> 3-Methyl-2-oxobutanoic acid + H2O (R04441, EC 4.2.1.9). Catalysed by dihydroxy-acid dehydratase: ilvD (NRK68_19010).
5) 3-Methyl-2-oxobutanoic acid <=> L-Valine. L-Valine + 2-Oxoglutarate <=> 3-Methyl-2-oxobutanoic acid + L-Glutamate (R01214, EC 2.6.1.42). Catalysed by branched-chain amino acid aminotransferase: NRK68_06850, NRK68_24265.
6) New starting compound: 2-Oxobutanoate => (S)-2-Aceto-2-hydroxybutanoate. Pyruvate + 2-Oxobutanoate <=> (S)-2-Aceto-2-hydroxybutanoate + CO2 (R08648, EC 2.2.1.6). Catalysed by acetolactate synthase I/II/III large subunit: NRK68_12265, NRK68_24190; acetolactate synthase I/III small subunit: ilvN.
7) (S)-2-Aceto-2-hydroxybutanoate <=> (R)-3-Hydroxy-3-methyl-2-oxopentanoate (R05069, EC 1.1.1.86). Catalysed by ketol-acid reductoisomerase: ilvC.
8) (R)-3-Hydroxy-3-methyl-2-oxopentanoate => (R)-2,3-Dihydroxy-3-methylpentanoate. (R)-2,3-Dihydroxy-3-methylpentanoate + NADP+ <=> (R)-3-Hydroxy-3-methyl-2-oxopentanoate + NADPH + H+ (R05068, EC 1.1.1.86). Catalysed by ketol-acid reductoisomerase: ilvC.
9) (R)-2,3-Dihydroxy-3-methylpentanoate => (S)-3-Methyl-2-oxopentanoic acid. (R)-2,3-Dihydroxy-3-methylpentanoate <=> (S)-3-Methyl-2-oxopentanoic acid + H2O (R05070, EC 4.2.1.9). Catalysed by dihydroxy-acid dehydratase: ilvD.
10) (S)-3-Methyl-2-oxopentanoic acid <=> L-Isoleucine. L-Isoleucine + 2-Oxoglutarate <=> (S)-3-Methyl-2-oxopentanoic acid + L-Glutamate (R02199, EC 2.6.1.42). Catalysed by branched-chain amino acid aminotransferase: NRK68_06850, NRK68_24265.

## Citrate cycle, first carbon oxidation, oxaloacetate => 2-oxoglutarate (module M00010, complete in this genome)
1) Oxaloacetate + Acetyl-CoA => Citrate. Citrate + CoA <=> Acetyl-CoA + H2O + Oxaloacetate (R00351, EC 2.3.3.1). Catalysed by citrate synthase: NRK68_12215, NRK68_14890, NRK68_25700, NRK68_25705.
2) Citrate => Isocitrate. Citrate <=> cis-Aconitate + H2O (R01325, EC 4.2.1.3). Catalysed by aconitate hydratase A / 2-methylisocitrate dehydratase: acnA (NRK68_26620). Then: Isocitrate <=> cis-Aconitate + H2O (R01900, EC 4.2.1.3). Catalysed by aconitate hydratase A / 2-methylisocitrate dehydratase: acnA. Alternatively: Citrate <=> Isocitrate (R01324, EC 4.2.1.3). Catalysed by aconitate hydratase A / 2-methylisocitrate dehydratase: acnA.
3) Isocitrate => 2-Oxoglutarate. Isocitrate + NADP+ <=> Oxalosuccinate + NADPH + H+ (R01899, EC 1.1.1.42). Catalysed by isocitrate dehydrogenase: NRK68_29000. Then: Oxalosuccinate <=> 2-Oxoglutarate + CO2 (R00268, EC 1.1.1.42). Catalysed by isocitrate dehydrogenase: NRK68_29000. Alternatively: Isocitrate + NADP+ <=> 2-Oxoglutarate + CO2 + NADPH + H+ (R00267, EC 1.1.1.42). Catalysed by isocitrate dehydrogenase: NRK68_29000.

## Ornithine biosynthesis, glutamate => ornithine (module M00028, complete in this genome)
1) L-Glutamate => N-Acetyl-L-glutamate. Acetyl-CoA + L-Glutamate <=> CoA + N-Acetyl-L-glutamate (R00259, EC 2.3.1.1). Catalysed by amino-acid N-acetyltransferase: NRK68_18905; glutamate N-acetyltransferase / amino-acid N-acetyltransferase: argJ (NRK68_07025); N-acetylglutamate synthase: NRK68_22285.
2) N-Acetyl-L-glutamate => N-Acetyl-L-glutamate 5-phosphate. ATP + N-Acetyl-L-glutamate <=> ADP + N-Acetyl-L-glutamate 5-phosphate (R02649, EC 2.7.2.8). Catalysed by acetylglutamate kinase: argB (NRK68_07020).
3) N-Acetyl-L-glutamate 5-phosphate => N-Acetyl-L-glutamate 5-semialdehyde. N-Acetyl-L-glutamate 5-semialdehyde + Orthophosphate + NADP+ <=> N-Acetyl-L-glutamate 5-phosphate + NADPH + H+ (R03443, EC 1.2.1.38). Catalysed by N-acetyl-gamma-glutamyl-phosphate reductase: argC (NRK68_07030).
4) N-Acetyl-L-glutamate 5-semialdehyde => N-Acetylornithine. N-Acetylornithine + 2-Oxoglutarate <=> N-Acetyl-L-glutamate 5-semialdehyde + L-Glutamate (R02283, EC 2.6.1.11). Catalysed by acetylornithine/N-succinyldiaminopimelate aminotransferase: NRK68_07015.
5) N-Acetylornithine => L-Ornithine. N-Acetylornithine + L-Glutamate <=> L-Ornithine + N-Acetyl-L-glutamate (R02282, EC 2.3.1.35). Catalysed by glutamate N-acetyltransferase / amino-acid N-acetyltransferase: argJ.

## Leucine biosynthesis, 2-oxoisovalerate => 2-oxoisocaproate (module M00432, complete in this genome)
1) 3-Methyl-2-oxobutanoic acid + Acetyl-CoA => alpha-Isopropylmalate. alpha-Isopropylmalate + CoA <=> Acetyl-CoA + 3-Methyl-2-oxobutanoic acid + H2O (R01213, EC 2.3.3.13). Catalysed by 2-isopropylmalate synthase: leuA (NRK68_11395), cimA (NRK68_24295).
2) alpha-Isopropylmalate => (2R,3S)-3-Isopropylmalate. alpha-Isopropylmalate <=> 2-Isopropylmaleate + H2O (R03968, EC 4.2.1.33). Catalysed by 3-isopropylmalate/(R)-2-methylmalate dehydratase large subunit: leuC (NRK68_24410); 3-isopropylmalate/(R)-2-methylmalate dehydratase small subunit: leuD (NRK68_24415). Then: (2R,3S)-3-Isopropylmalate <=> 2-Isopropylmaleate + H2O (R04001, EC 4.2.1.33). Catalysed by 3-isopropylmalate/(R)-2-methylmalate dehydratase large subunit: leuC; 3-isopropylmalate/(R)-2-methylmalate dehydratase small subunit: leuD.
3) (2R,3S)-3-Isopropylmalate => 4-Methyl-2-oxopentanoate. (2R,3S)-3-Isopropylmalate + NAD+ <=> (2S)-2-Isopropyl-3-oxosuccinate + NADH + H+ (R04426, EC 1.1.1.85). Catalysed by 3-isopropylmalate dehydrogenase: NRK68_24260. Then: 4-Methyl-2-oxopentanoate + CO2 <=> (2S)-2-Isopropyl-3-oxosuccinate (R01652). Non-enzymatic.

## Ectoine biosynthesis, aspartate => ectoine (module M00033, partly present)
1) L-Aspartate => 4-Phospho-L-aspartate. ATP + L-Aspartate <=> ADP + 4-Phospho-L-aspartate (R00480, EC 2.7.2.4). Catalysed by aspartate kinase: NRK68_18175, NRK68_18480.
2) 4-Phospho-L-aspartate => L-Aspartate 4-semialdehyde. L-Aspartate 4-semialdehyde + Orthophosphate + NADP+ <=> 4-Phospho-L-aspartate + NADPH + H+ (R02291, EC 1.2.1.11). Catalysed by aspartate-semialdehyde dehydrogenase: NRK68_11935, NRK68_18180.
3) L-Aspartate 4-semialdehyde => L-2,4-Diaminobutanoate. L-Glutamate + L-Aspartate 4-semialdehyde <=> 2-Oxoglutarate + L-2,4-Diaminobutanoate (R06977, EC 2.6.1.76). Catalysed by diaminobutyrate-2-oxoglutarate transaminase: NRK68_18490, NRK68_25535.
4) L-2,4-Diaminobutanoate => N(gamma)-Acetyldiaminobutyrate. Reaction R06978. No gene is listed for this step.
5) N(gamma)-Acetyldiaminobutyrate => Ectoine. Reaction R06979. No gene is listed for this step.

## Isoleucine biosynthesis, pyruvate => 2-oxobutanoate (module M00535, partly present)
1) Pyruvate => (R)-2-Methylmalate. Reaction R07399. No gene is listed for this step.
2) (R)-2-Methylmalate => 2-Methylmaleate. (R)-2-Methylmalate <=> 2-Methylmaleate + H2O (R03896, EC 4.2.1.35). Catalysed by 3-isopropylmalate/(R)-2-methylmalate dehydratase large subunit: leuC; 3-isopropylmalate/(R)-2-methylmalate dehydratase small subunit: leuD.
3) 2-Methylmaleate => D-erythro-3-Methylmalate. 2-Methylmaleate + H2O <=> D-erythro-3-Methylmalate (R03898, EC 4.2.1.35). Catalysed by 3-isopropylmalate/(R)-2-methylmalate dehydratase large subunit: leuC; 3-isopropylmalate/(R)-2-methylmalate dehydratase small subunit: leuD.
4) D-erythro-3-Methylmalate => 2-Oxobutanoate. 2-Oxobutanoate + CO2 + NADH + H+ <=> D-erythro-3-Methylmalate + NAD+ (R00994, EC 1.1.1.85). Catalysed by 3-isopropylmalate dehydrogenase: NRK68_24260.

## Further reactions
2-Oxoglutarate <=> L-Glutamate. L-Alanine + 2-Oxoglutarate <=> Pyruvate + L-Glutamate (R00258, EC 2.6.1.2). Catalysed by alanine-synthesizing transaminase: NRK68_21390.
Links 2-Oxoglutarate + L-Phenylalanine and L-Glutamate + Phenylpyruvate. L-Phenylalanine + 2-Oxoglutarate <=> Phenylpyruvate + L-Glutamate (R00694, EC 2.6.1.1). Catalysed by aspartate aminotransferase: NRK68_20035; aspartate aminotransferase: NRK68_27995.
Links 2-Oxoglutarate + L-Tyrosine and L-Glutamate + 3-(4-Hydroxyphenyl)pyruvate. L-Tyrosine + 2-Oxoglutarate <=> 3-(4-Hydroxyphenyl)pyruvate + L-Glutamate (R00734, EC 2.6.1.1). Catalysed by aspartate aminotransferase: NRK68_20035; aspartate aminotransferase: NRK68_27995.
2-Oxoglutarate => Succinyl-CoA. 2 Reduced ferredoxin + Succinyl-CoA + CO2 + 2 H+ <=> 2 Oxidized ferredoxin + 2-Oxoglutarate + CoA (R01197, EC 1.2.7.11, 1.2.7.3). Catalysed by 2-oxoglutarate/2-oxoacid ferredoxin oxidoreductase subunit alpha: NRK68_19860; 2-oxoglutarate/2-oxoacid ferredoxin oxidoreductase subunit beta: NRK68_19855.
2-Oxoglutarate => Succinyl-CoA. 2-Oxoglutarate + CoA + NAD+ <=> Succinyl-CoA + CO2 + NADH + H+ (R08549, EC 1.2.1.105). Catalysed by dihydrolipoyl dehydrogenase: lpdA (NRK68_09935); multifunctional 2-oxoglutarate metabolism enzyme: NRK68_23105.
2-Oxoadipate => Glutaryl-CoA. 2-Oxoadipate + CoA + NAD+ <=> Glutaryl-CoA + CO2 + NADH + H+ (R01933, EC 1.2.1.-). Catalysed by dihydrolipoyl dehydrogenase: lpdA.
2-Oxoadipate <=> L-2-Aminoadipate. L-2-Aminoadipate + 2-Oxoglutarate <=> 2-Oxoadipate + L-Glutamate (R01939, EC 2.6.1.39). Catalysed by 2-aminoadipate transaminase: NRK68_14435, NRK68_17820.
Pyruvate => Acetyl-CoA. Pyruvate + CoA + NAD+ <=> Acetyl-CoA + CO2 + NADH + H+ (R00209, EC 1.2.1.104). Catalysed by pyruvate dehydrogenase E1 component subunit alpha: pdhA (NRK68_01765); pyruvate dehydrogenase E1 component subunit beta: NRK68_01770; pyruvate dehydrogenase E1 component: aceE (NRK68_09950), aceE (NRK68_10870); dihydrolipoyl dehydrogenase: lpdA; pyruvate dehydrogenase E2 component (dihydrolipoyllysine-residue acetyltransferase): NRK68_01775, sucB (NRK68_09940).
Pyruvate => Acetyl-CoA. 2 Reduced ferredoxin + Acetyl-CoA + CO2 + 2 H+ <=> 2 Oxidized ferredoxin + Pyruvate + CoA (R01196, EC 1.2.7.11). Catalysed by 2-oxoglutarate/2-oxoacid ferredoxin oxidoreductase subunit alpha: NRK68_19860; 2-oxoglutarate/2-oxoacid ferredoxin oxidoreductase subunit beta: NRK68_19855.
3-Methyl-2-oxobutanoic acid => 2-Methylpropanoyl-CoA. 3-Methyl-2-oxobutanoic acid + CoA + NAD+ <=> 2-Methylpropanoyl-CoA + CO2 + NADH + H+ (R01210, EC 1.2.1.25). Catalysed by 2-oxoisovalerate dehydrogenase E1 component subunit alpha: pdhA (NRK68_17315), pdhA (NRK68_17390); 2-oxoisovalerate dehydrogenase E1 component subunit beta: NRK68_17320, NRK68_17395; dihydrolipoyl dehydrogenase: lpdA; 2-oxoisovalerate dehydrogenase E2 component (dihydrolipoyl transacylase): NRK68_17325, NRK68_17400.
2-Oxobutanoate <=> (S)-2-Aminobutanoate. (S)-2-Aminobutanoate + 2-Oxoglutarate <=> 2-Oxobutanoate + L-Glutamate (R10991, EC 2.6.1.42). Catalysed by branched-chain amino acid aminotransferase: NRK68_06850, NRK68_24265.
(S)-3-Methyl-2-oxopentanoic acid => (S)-2-Methylbutanoyl-CoA. (S)-3-Methyl-2-oxopentanoic acid + CoA + NAD+ <=> (S)-2-Methylbutanoyl-CoA + CO2 + NADH + H+ (R03171, EC 1.2.1.25). Catalysed by 2-oxoisovalerate dehydrogenase E1 component subunit alpha: pdhA; 2-oxoisovalerate dehydrogenase E1 component subunit beta: NRK68_17320, NRK68_17395; dihydrolipoyl dehydrogenase: lpdA; 2-oxoisovalerate dehydrogenase E2 component (dihydrolipoyl transacylase): NRK68_17325, NRK68_17400.
Oxaloacetate <=> L-Aspartate. L-Aspartate + 2-Oxoglutarate <=> Oxaloacetate + L-Glutamate (R00355, EC 2.6.1.1). Catalysed by aspartate aminotransferase: NRK68_20035; aspartate aminotransferase: NRK68_27995.
alpha-Isopropylmalate => (2R,3S)-3-Isopropylmalate. (2R,3S)-3-Isopropylmalate <=> alpha-Isopropylmalate (R10170, EC 4.2.1.33). Catalysed by 3-isopropylmalate/(R)-2-methylmalate dehydratase large subunit: leuC; 3-isopropylmalate/(R)-2-methylmalate dehydratase small subunit: leuD.
(2R,3S)-3-Isopropylmalate => 4-Methyl-2-oxopentanoate. (2R,3S)-3-Isopropylmalate + NAD+ <=> 4-Methyl-2-oxopentanoate + CO2 + NADH + H+ (R10052, EC 1.1.1.85). Catalysed by 3-isopropylmalate dehydrogenase: NRK68_24260.
4-Methyl-2-oxopentanoate <=> L-Leucine. L-Leucine + 2-Oxoglutarate <=> 4-Methyl-2-oxopentanoate + L-Glutamate (R01090, EC 2.6.1.42). Catalysed by branched-chain amino acid aminotransferase: NRK68_06850, NRK68_24265.
4-Methyl-2-oxopentanoate => 3-Methylbutanoyl-CoA. 4-Methyl-2-oxopentanoate + CoA + NAD+ <=> 3-Methylbutanoyl-CoA + CO2 + NADH + H+ (R01651, EC 1.2.1.25). Catalysed by 2-oxoisovalerate dehydrogenase E1 component subunit alpha: pdhA; 2-oxoisovalerate dehydrogenase E1 component subunit beta: NRK68_17320, NRK68_17395; dihydrolipoyl dehydrogenase: lpdA; 2-oxoisovalerate dehydrogenase E2 component (dihydrolipoyl transacylase): NRK68_17325, NRK68_17400.
L-Alanine <=> Pyruvate. L-Alanine + Glyoxylate <=> Pyruvate + Glycine (R00369, EC 2.6.1.-). Catalysed by 2-aminoadipate transaminase: NRK68_14435, NRK68_17820.
2-(2'-Methylthio)ethylmalic acid <=> 3-(2'-Methylthio)ethylmalic acid (R08620, EC 4.2.1.170). Catalysed by 3-isopropylmalate/(R)-2-methylmalate dehydratase large subunit: leuC.
Links 2-Oxo-5-methylthiopentanoic acid and Homomethionine. 2-Oxo-5-methylthiopentanoic acid + L-Amino acid <=> Homomethionine + 2-Oxo acid (R08622, EC 2.6.1.-). Catalysed by branched-chain amino acid aminotransferase: NRK68_06850, NRK68_24265.
2-(3'-Methylthio)propylmalic acid <=> 3-(3'-Methylthio)propylmalic acid (R08624, EC 4.2.1.170). Catalysed by 3-isopropylmalate/(R)-2-methylmalate dehydratase large subunit: leuC.
Links 2-Oxo-6-methylthiohexanoic acid and Dihomomethionine. 2-Oxo-6-methylthiohexanoic acid + L-Amino acid <=> Dihomomethionine + 2-Oxo acid (R08626, EC 2.6.1.-). Catalysed by branched-chain amino acid aminotransferase: NRK68_06850, NRK68_24265.
2-(4'-Methylthio)butylmalic acid <=> 3-(4'-Methylthio)butylmalic acid (R08628, EC 4.2.1.170). Catalysed by 3-isopropylmalate/(R)-2-methylmalate dehydratase large subunit: leuC.
2-(5'-Methylthio)pentylmalic acid <=> 3-(5'-Methylthio)pentylmalic acid (R08634, EC 4.2.1.170). Catalysed by 3-isopropylmalate/(R)-2-methylmalate dehydratase large subunit: leuC.
2-(6'-Methylthio)hexylmalic acid <=> 3-(6'-Methylthio)hexylmalic acid (R08641, EC 4.2.1.170). Catalysed by 3-isopropylmalate/(R)-2-methylmalate dehydratase large subunit: leuC.
2-(7'-Methylthio)heptylmalic acid <=> 3-(7'-Methylthio)heptylmalic acid (R08645, EC 4.2.1.170). Catalysed by 3-isopropylmalate/(R)-2-methylmalate dehydratase large subunit: leuC.

## Modules complete in this genome
Valine/isoleucine biosynthesis, pyruvate => valine / 2-oxobutanoate => isoleucine (M00019)
Ornithine biosynthesis, glutamate => ornithine (M00028)
Citrate cycle, first carbon oxidation, oxaloacetate => 2-oxoglutarate (M00010)
Citrate cycle, second carbon oxidation, 2-oxoglutarate => oxaloacetate (M00011)
Leucine biosynthesis, 2-oxoisovalerate => 2-oxoisocaproate (M00432)
Pyruvate oxidation, pyruvate => acetyl-CoA (M00307)
